Cardiolipin Biosynthesis CL(16:0/16:0/i-17:0/i-20:0) (SMP0223548)

Organism: Homo sapiens
Category: Metabolite Pathway / Metabolic

Description:
Cardiolipin (CL) is an important component of the inner mitochondrial membrane where it constitutes about 20% of the total lipid composition. It is essential for the optimal function of numerous enzymes that are involved in mitochondrial energy metabolism (Wikipedia). Cardiolipin biosynthesis occurs mainly in the mitochondria, but there also exists an alternative synthesis route for CDP-diacylglycerol that takes place in the endoplasmic reticulum. This second route may supplement this pathway. All membrane-localized enzymes are coloured dark green in the image. First, dihydroxyacetone phosphate (or glycerone phosphate) from glycolysis is used by the cytosolic enzyme glycerol-3-phosphate dehydrogenase [NAD(+)] to synthesize sn-glycerol 3-phosphate. Second, the mitochondrial outer membrane enzyme glycerol-3-phosphate acyltransferase esterifies an acyl-group to the sn-1 position of sn-glycerol 3-phosphate to form 1-acyl-sn-glycerol 3-phosphate (lysophosphatidic acid or LPA). Third, the enzyme 1-acyl-sn-glycerol-3-phosphate acyltransferase converts LPA into phosphatidic acid (PA or 1,2-diacyl-sn-glycerol 3-phosphate) by esterifying an acyl-group to the sn-2 position of the glycerol backbone. PA is then transferred to the inner mitochondrial membrane to continue cardiolipin synthesis. Fourth, magnesium-dependent phosphatidate cytidylyltransferase catalyzes the conversion of PA into CDP-diacylglycerol. Fifth, CDP-diacylglycerol--glycerol-3-phosphate 3-phosphatidyltransferase synthesizes phosphatidylglycerophosphate (PGP). Sixth, phosphatidylglycerophosphatase and protein-tyrosine phosphatase dephosphorylates PGP to form phosphatidylglycerol (PG). Last, cardiolipin synthase catalyzes the synthesis of cardiolipin by transferring a phosphatidyl group from a second CDP-diacylglycerol to PG. It requires a divalent metal cation cofactor.

Proteins:
Glycerol-3-phosphate dehydrogenase [NAD(+)], cytoplasmic (GPD1, P21695); 1-Acyl-sn-glycerol-3-phosphate acyltransferase epsilon (AGPAT5, Q9NUQ2); Phosphatidate cytidylyltransferase 2 (CDS2, O95674); CDP-diacylglycerol--glycerol-3-phosphate 3-phosphatidyltransferase, mitochondrial (PGS1, Q32NB8); Phosphatidylglycerophosphatase and protein-tyrosine phosphatase 1 (PTPMT1, Q8WUK0); Cardiolipin synthase (CRLS1, Q9UJA2); Glycerol-3-phosphate acyltransferase

Genes in the diagram:
GPAM

Metabolites:
CDP-DG(14:0/14:0); CDP-DG(16:0/14:0); Coenzyme A; Cytidine monophosphate; Cytidine triphosphate; Dihydroxyacetone phosphate; Glycerol 3-phosphate; Hydrogen Ion; LysoPA(16:0/0:0); NAD; NADH; Oleoyl-CoA; PA(16:0/14:0); PG(16:0/16:0); PGP(16:0/14:0); Phosphate; Pyrophosphate; Tetradecanoyl-CoA ; Water

Reactions among these elements:
1. Dihydroxyacetone phosphate + NADH => Glycerol 3-phosphate + NAD; enzyme: Glycerol-3-phosphate dehydrogenase [NAD(+)], cytoplasmic (GPD1)

References:
PMID 16678169, PMID 21173190, PMID 22409430, PMID 18238778, PMID 16460752, PMID 24549054, PMID 7772607, PMID 14702039, PMID 17974005